1319.3 (emmamglass/PATHGENN), a genome-scale metabolic model of Streptococcus sp. 'group B': subsystems with one or two reactions
The model file names no subsystems; reactions are grouped by the subsystem or pathway that their identifiers have in BiGG, VMH, KEGG or MetaCyc, so a group may be only a fragment of its pathway.
Identifiers like sagi:MSA_3440 are KEGG genes, often of other species, which seem to stand in for this genome's matching genes.

Biosynthesis of ansamycins
- Aminofructose 6-phosphate + ribose-5-phosphate ⇌ Iminoerythrose 4-phosphate + Sedoheptulose7-phosphate in the cytosol. 1-deoxy-1-imino-D-erythrose 4-phosphate synthase (EC 2.2.1.1), encoded by sagi:MSA_3440 or san:gbs0195 or san:gbs0194 or sags:SaSA20_0193.

Naphthalene degradation
- (2-Naphthyl)methanol + NAD ⇌ 2-Naphthaldehyde + NADH + H+ in the cytosol. Alcohol:Nad+ Oxidoreductase (EC 1.1.1.1), encoded by std:SPPN_10495 or sag:SAG0054 or sag:SAG0428 or sagt:GBSCOH1_0053.
- 1-Naphthalenemethanol + NAD ⇌ 1-Naphthaldehyde + NADH + H+ in the cytosol. 1-Hydroxymethylnaphthalene:Nad+ Oxidoreductase (EC 1.1.1.1), encoded by std:SPPN_10495 or sag:SAG0054 or sag:SAG0428 or sagt:GBSCOH1_0053.

Tyrosine metabolism
- 3,4-Dihydroxymandelaldehyde + NADH + H+ ⇌ 3,4-Dihydroxyphenylethyleneglycol + NAD in the cytosol. 3,4-Dihydroxyphenylglycolaldehyde Reductase (EC 1.1.1.1), encoded by std:SPPN_10495 or sag:SAG0054 or sag:SAG0428 or sagt:GBSCOH1_0053.
- 2 p-hydroxyphenylpyruvate + O2 → 2 4-Hydroxyphenylacetate + 2 CO2 in the cytosol. 4-Hydroxyphenylpyruvate:oxygen oxidoreductase (decarboxylating) (EC 1.2.3.13), no gene assigned.

Retinol metabolism
- Retinol + NAD ⇌ Retinal + NADH + H+ in the cytosol. Retinol Dehydrogenase (EC 1.1.1.1, 1.1.1.105), encoded by std:SPPN_10495 or anp:FK178_02555 or sag:SAG0054 or sag:SAG0428.

cyanate degradation
- H+ + H2CO3 ⇌ H2O + CO2 in the cytosol. Carbonic acid hydro-lyase (EC 4.2.1.1), encoded by sagt:GBSCOH1_0112.

Glycosphingolipid biosynthesis - ganglio series
- GM2 + H2O ⇌ GM3 + N-Acetyl-beta-D-galactosamine in the cytosol. N-Acetyl-D-galactosaminyl-(N-acetylneuraminyl)-D-galactosyl-D- glucosylceramide N-acetylhexosaminohydrolase (EC 3.2.1.52), encoded by fbe:FF125_09250 or sgo:SGO_0405.

pyruvate fermentation to acetate and lactate I
- NAD + CoA + Pyruvate ⇌ NADH + CO2 + Acetyl-CoA in the cytosol. Pyruvate Dehydrogenase (EC 1.2.1.-, 1.2.1.M10, 1.2.4.1), encoded by ckn:Calkro_1927 or sag:SAG0881 or oih:OB1415 or sagt:GBSCOH1_0807 or sag:SAG0878 or sag:SAG0879.

superpathway of cytosolic glycolysis (plants), pyruvate dehydrogenase and TCA cycle
- NAD + CoA + 2-Oxoglutarate ⇌ Succinyl-CoA + NADH + CO2 in the cytosol. 2-Oxoglutarate dehydrogenase complex (EC 1.2.1.M9, 1.2.4.2, 1.8.1.4), encoded by ckn:Calkro_1927 or sag:SAG0881 or oih:OB1415.

Aminoacyl-tRNA biosynthesis
- Glu-tRNA(Gln) + H2O + ATP + L-Glutamine ⇌ Gln-tRNA(Gln) + ADP + Phosphate + L-Glutamate + H+ in the cytosol. Glu-Trna(Gln):L-Glutamine Amido-Ligase(Adp-Forming) (EC 6.3.5.7), encoded by sagt:GBSCOH1_1520 or sag:SAG1668 or sag:SAG1667.
- Asn-tRNA(Asn) + ADP + Phosphate + L-Glutamate + 2 H+ ⇌ Asp-tRNA(Asn) + H2O + ATP + L-Glutamine in the cytosol. Asp-tRNA(Asn):L-glutamine amido-ligase (ADP-forming) (EC 6.3.5.6), encoded by sagt:GBSCOH1_1520 or sag:SAG1668 or sag:SAG1667.

enterobacterial common antigen biosynthesis
- UDP-N-acetylglucosamine + Undecaprenylphosphate ⇌ Undecaprenyl diphospho N-acetyl-glucosamine + UMP in the cytosol. Udp-N-Acetyl-D-Glucosamine:Undecaprenyl-Phosphate N-Acetyl-D-Glucosamine Phosphotransferase (EC 2.7.8.33), encoded by sak:SAK_0198.

Biosynthesis of unsaturated fatty acids
- 3-Oxostearoyl-CoA + NADPH + H+ ⇌ 3-Hydroxystearoyl-CoA + NADP in the cytosol. rxn07573 (EC 1.1.1.-), encoded by tte:TTE1472 or sag:SAG1544 or sag:SAG0348.

beta-Alanine metabolism
- 3-Hydroxypropanoyl-CoA ⇌ Acrylyl-CoA + H2O in the cytosol. 3-Hydroxypropionyl-CoA hydro-lyase (EC 4.2.1.116, 4.2.1.17), encoded by dex:HWD60_13890.

unsaturated, even numbered fatty acid beta-oxidation
- 3-Hydroxybutanoyl-CoA ⇌ H2O + Crotonyl-CoA in the cytosol. Atech2 (EC 4.2.1.119, 4.2.1.17, 4.2.1.55), encoded by dex:HWD60_13890.

Caprolactam degradation
- 2-Oxepanone + H2O → 6-Hydroxyhexanoate + H+ in the cytosol. epsilon-Caprolactone lactonohydrolase (EC 3.1.1.-, 3.1.1.17), encoded by lmoi:VV02_16325 or seq:SZO_15360.

glycerol degradation V
- Phosphoenolpyruvate + Glycerone → Pyruvate + Glycerone-phosphate in the cytosol. Phosphoenolpyruvate:glycerone phosphotransferase (EC 2.7.1.121), encoded by sagi:MSA_17750 or sag:SAG1652 or sag:SAG1650 or cai:Caci_1098 or six:BSY16_5148.

Citrate cycle (TCA cycle)
- Q + Succinate ⇌ QH2 + Fumarate in the cytosol. Complex_II (EC 1.3.5.1), encoded by ebg:FAI37_14955 or lpd:AYR62_15150.

Histidine metabolism
- L-histidinol-phosphate + H2O → L-Histidinol + Phosphate in the cytosol. HISTIDPHOS-RXN (EC 3.1.3.15), encoded by san:gbs1289.
- phosphoribulosylformimino-AICAR-phosphate + L-Glutamine → D-erythro-imidazol-glycerol-phosphate + L-Glutamate + H+ + AICAR in the cytosol. GLUTAMIDOTRANS-RXN (EC 2.4.2.-, 4.1.3.-, 4.3.2.10), encoded by rsy:RSUY_05230.

Ascorbate and aldarate metabolism
- L-Ascorbate + Protein N-pros-phosphohistidine ⇌ L-Ascorbate 6-phosphate + Protein histidine in the cytosol. rxn07486 (EC 2.7.1.69), encoded by sagt:GBSCOH1_0197 or sez:Sez_0126 or sag:SAG1814 or sags:SaSA20_1523 or sag:SAG0197 or pih:UB51_09680 or sag:SAG1813.
- L-Ascorbate 6-phosphate + H2O ⇌ 3-keto-L-gulonate-6-phosphate in the cytosol. L-ascorbate 6-phosphate lactonase (EC 3.1.1.-), encoded by sag:SAG1800.

N-Glycan biosynthesis
- Dolichyl phosphate + H+ + GDP-mannose ⇌ Dolichyl phosphate D-mannose + GDP in the cytosol. GDPmannose:dolichyl-phosphate O-beta-D-mannosyltransferase (EC 2.4.1.83), encoded by mag:amb1082 or tcu:Tcur_2350.

Lipoic acid metabolism
- (R)-Lipoic acid + ATP → PPi + Lipoyl-AMP in the cytosol. ATP:lipoate adenylyltransferase (EC 2.7.7.63), encoded by sak:SAK_1145 or sagt:GBSCOH1_0809 or pbor:BSF38_04413.
- Lipoyl-AMP + Apoprotein ⇌ Protein N6-(lipoyl)lysine + AMP + 2 H+ in the cytosol. rxn07585 (EC 2.7.7.63), encoded by sak:SAK_1145 or sagt:GBSCOH1_0809 or pbor:BSF38_04413.

superpathway of (Kdo)2-lipid A biosynthesis
- D-Ribulose5-phosphate ⇌ D-Arabinose5-phosphate in the cytosol. D-Arabinose-5-Phosphate Aldose-Ketose-Isomerase (EC 5.3.1.13), encoded by tid:Thein_1279.

Phenylpropanoid biosynthesis
- 5-Hydroxyferuloyl-CoA + S-Adenosyl-L-methionine ⇌ Sinapoyl-CoA + S-Adenosyl-homocysteine + H+ in the cytosol. S-Adenosyl-L-Methionine:Caffeoyl-Coa 3-O-Methyltransferase (EC 2.1.1.104), encoded by bsto:C0V70_03435.
- beta-D-Glucosyl-2-coumarinate + H2O ⇌ 2-Coumarinate + beta-D-Glucose in the cytosol. Beta-D-Glucosyl-2-Coumarinate Glucohydrolase (EC 3.2.1.21), encoded by now:GBF35_11770.

Taurine and hypotaurine metabolism
- Phosphate + Acetyl-CoA ⇌ CoA + Acetylphosphate in the cytosol. Acetyl-Coa:Phosphate Acetyltransferase (EC 2.3.1.8), encoded by sagt:GBSCOH1_0998.
- ATP + Acetate ⇌ ADP + Acetylphosphate in the cytosol. Acetate Kinase (Ec:2.7.2.1) (EC 2.7.2.15), encoded by sag:SAG0168.

superpathway of seleno-compound metabolism
- O-Acetyl-L-serine + Selenide ⇌ Selenocysteine + Acetate in the cytosol. O3-Acetyl-L-serine acetate-lyase (adding hydrogen sulfide) (EC 2.5.1.47), encoded by sagt:GBSCOH1_0315.

molybdenum cofactor biosynthesis
- Molybdate + 5'-O-{[({[(5aR,8R,9aR)-2-amino-4-oxo-6-sulfanyl-7-sulfido-3,5,5a,8,9a,10-hexahydro-4H-pyrano[3,2-g]pteridin-8-yl]methoxy}phosphinato)oxy]phosphinato}adenosine + H+ ⇌ Mo-molybdopterin + H2O + AMP in the cytosol. Adenylyl-Molybdopterin:Molybdate Molybdate Transferase (Amp-Forming) (EC 2.10.1.1), encoded by iva:Isova_2221 or lxl:KDY119_02433 or aai:AARI_04680.

trehalose degradation I (low osmolarity)
- H2O + Trehalose 6-phosphate ⇌ beta-D-Glucose + beta-D-Glucose 6-phosphate in the cytosol. R06113 (EC 3.2.1.122, 3.2.1.93), encoded by sagt:GBSCOH1_0194.

Styrene degradation
- Acrylamide + H2O → Acrylate + NH3 in the cytosol. Acrylamidase (EC 3.5.1.4), encoded by sagt:GBSCOH1_1335 or vei:Veis_0353 or lagg:B0E33_10030 or sag:SAG1611.
- 3-Vinylcatechol + O2 → 2-Hydroxy-6-oxoocta-2,4,7-trienoate + H+ in the cytosol. rxn03704 (EC 1.13.11.2), encoded by eth:CK496_10550 or sagt:GBSCOH1_1881.

Synthesis and degradation of ketone bodies
- H2O + Acetyl-CoA + Acetoacetyl-CoA → CoA + H+ + HMG-CoA in the cytosol. Hydroxymethylglutaryl Coa Synthase, Mitochondrial (EC 2.3.3.10, 4.1.3.5), encoded by sag:SAG1316.

Butirosin and neomycin biosynthesis
- NAD + FMNH2 ⇌ NADH + FMN + H+ in the cytosol. FMNH2:NAD+ oxidoreductase (EC 1.5.1.-, 1.5.1.29, 1.5.1.39), encoded by lpw:LpgJCM5343_16810.

Cyanoamino acid metabolism
- H2O + (R)-Prunasin ⇌ Mandelonitrile + ALPHA-D-GLUCOSE in the cytosol. (R)-Prunasin beta-D-glucohydrolase (EC 3.2.1.118), encoded by now:GBF35_11770.
- (R)-Prunasin + ALPHA-D-GLUCOSE ⇌ (R)-Amygdalin + H2O in the cytosol. amygdalin beta-glucosidase (EC 3.2.1.117), encoded by now:GBF35_11770.

Lysine degradation
- 5-Oxopentanoate + H2O + NAD ⇌ Glutarate + NADH + 2 H+ in the cytosol. glutarate-semialdehyde:NAD+ oxidoreductase (EC 1.2.1.20), encoded by sagt:GBSCOH1_1031.

Lipopolysaccharide biosynthesis
- UDP-2,3-bis(3-hydroxytetradecanoyl)glucosamine + Lipid X ⇌ Lipid A disaccharide + UDP in the cytosol. Udp-2,3-Bis(3-Hydroxytetradecanoyl)Glucosamine:2,3-Bis-(3-Hydroxytetradecanoyl)-Alpha-D-Glucosaminyl-1-Phosphate 2,3-Bis(3-Hydroxytetradecanoyl)-Glucosaminyltransferase (EC 2.4.1.182), encoded by bacc:BRDCF_p905.
- KDO + CTP → CMP-KDO + PPi + H+ in the cytosol. CTP:3-deoxy-D-manno-octulosonate cytidylyltransferase (EC 2.7.7.38), encoded by lyj:FKV23_08795.

Geraniol degradation
- 3-Hydroxy-5-methylhex-4-enoyl-CoA + NAD ⇌ 5-Methyl-3-oxo-4-hexenoyl-CoA + NADH + H+ in the cytosol. 3-hydroxy-5-methylhex-4-enoyl-CoA:NAD+ oxidoreductase (EC 1.1.1.35), encoded by sagt:GBSCOH1_1524.

Steroid hormone biosynthesis
- Estrone 3-sulfate + H2O → Estrone + Sulfate + H+ in the cytosol. Estrone 3-sulfate sulfohydrolase (EC 3.1.6.1, 3.1.6.2), encoded by vir:X953_15095.

Penicillin and cephalosporin biosynthesis
- Cephalosporin C + H2O ⇌ Deacetylcephalosporin C + Acetate + H+ in the cytosol. Cephalosporin-C acetylhdrolase (EC 3.1.1.41), encoded by sagt:GBSCOH1_0040.

Chlorocyclohexane and chlorobenzene degradation
- 4-Chlorocatechol + O2 → 5-Chloro-2-hydroxymuconic semialdehyde + H+ in the cytosol. rxn03706 (EC 1.13.11.2), encoded by eth:CK496_10550 or sagt:GBSCOH1_1881.

base-degraded thiamine salvage
- NH3 + Toxopyrimidine → (4-amino-2-methylpyrimidin-5-yl)methanaminium + H2O + H+ in the cytosol. 4-amino-5-aminomethyl-2-methylpyrimidine aminohydrolase (EC 3.5.99.2), encoded by sagt:GBSCOH1_0764.

Phosphonate and phosphinate metabolism
- Demethylphosphinothricin + Acetyl-CoA ⇌ N-Adpt + CoA + H+ in the cytosol. acetyl-CoA:demethylphosphinothricin N-acetyltransferase (EC 2.3.1.-, 2.3.1.183), encoded by ag:CAA35093.

Flavone and flavonol biosynthesis
- Luteolin 7-O-[beta-D-glucuronosyl-(1->2)-beta-D-glucuronide]-4'-O-beta-D- glucuronide + H2O ⇌ Luteolin 7-O-beta-D-diglucuronide + beta-D-Glucuronic acid in the cytosol. beta-D-glucuronoside glucuronosohydrolase (EC 3.2.1.31), encoded by sag:SAG0698.

ribose phosphorylation
- Ribose ⇌ beta-D-Ribofuranose in the cytosol. D-Ribose Pyranase (EC 5.-.-.-, 5.4.99.-, 5.4.99.62), encoded by sagt:GBSCOH1_0119.

nitrate reduction I (denitrification)
- Nitrite [extracellular] + Nitrate [extracellular] ⇌ Nitrate [cytosol] + Nitrite [cytosol]. Trans-Rxn0-239.Cp, no gene assigned.

L-lysine degradation XI (mammalian)
- Allysine + H2O + NAD(P)+ ⇌ 2 H+ + L-2-Aminoadipate + NADH-P-OR-NOP in the cytosol. L-Alpha-Aminoadipate Delta-Semialdehyde:Nad+ Oxidoreductase (EC 1.2.1.31), no gene assigned.

toluene degradation IV (aerobic) (via catechol)
- H2O + NAD + 2-Hydroxymuconic semialdehyde ⇌ (2Z,4E)-2-hydroxyhexa-2,4-dienedioate + NADH + 2 H+ in the cytosol. rxn40789_c (EC 1.2.1.85), no gene assigned.

poly(ribitol phosphate) wall teichoic acid biosynthesis I (B. subtilis)
- Undecaprenyl diphospho N-acetyl-glucosamine + UDP-N-acetyl-D-mannosamine ⇌ N-Acetyl-beta-D-mannosaminyl-1,4-N-acetyl-D- glucosaminyldiphosphoundecaprenol + UDP in the cytosol. Udp-N-Acetyl-D-Mannosamine:N-Acetyl-Beta-D-Glucosaminyldiphosphoundecaprenol Beta-1,4-N-Acetylmannosaminyltransferase (EC 2.4.1.187), no gene assigned.

capsaicin biosynthesis
- Isobutyryl-CoA + 3 H2O + H+ + 2 Malonyl-acyl-carrierprotein- ⇌ (E)-8-methyl-6-nonenoate + 4 O2 + CoA + 2 ACP in the cytosol. RXN-8926, no gene assigned.
- 9 NADPH + 8 H+ + Isobutyryl-CoA + 2 Malonyl-acyl-carrierprotein- ⇌ 5 H2O + 9 NADP + CoA + 2 ACP + (E)-8-methyl-6-nonenoate in the cytosol. rxn41088_c, no gene assigned.

4-aminophenol degradation
- p-Aminophenol + H2O + H+ ⇌ NH3 + Quinol in the cytosol. benzene-1,4-diol synthase (EC 3.5.4.-), no gene assigned.

L-methionine biosynthesis IV (archaea)
- 2 Reduced-ferredoxins + 3 H+ + H2S + L-Aspartate4-semialdehyde ⇌ 2 Oxidized-ferredoxins + H2O + Homocysteine in the cytosol. rxn41427_c (EC 2.8.1.m), no gene assigned.

2-amino-3-carboxymuconate semialdehyde degradation to glutaryl-CoA
- NAD + 2-Oxoadipate ⇌ (3E)-2-oxohex-3-enedioate + NADH + H+ in the cytosol. rxn44063_c, no gene assigned.

rubber biosynthesis
- Isopentenyldiphosphate + Farnesyldiphosphate → trans,trans,cis-Geranylgeranyl diphosphate + PPi + H+ in the cytosol. Farnesyl Diphosphate:Isopentenyl Diphosphate Farnesyl Cistransferase (EC 2.5.1.-), no gene assigned.

orthanilate degradation
- (2Z,4E)-2-hydroxyhexa-2,4-dienedioate ⇌ (3E)-2-oxohex-3-enedioate in the cytosol. RXN-13120, no gene assigned.

iron reduction and absorption
- 2 Fe2+ [extracellular] ⇌ 2 Fe2+ [cytosol]. RXN-9458.ce, no gene assigned.

Tropane, piperidine and pyridine alkaloid biosynthesis
- H2O + NAD + L-Lysine ⇌ Allysine + NADH + NH3 + H+ in the cytosol. L-Lysine:NAD+ 6-oxidoreductase (deaminating) (EC 1.4.1.18), no gene assigned.

Bisphenol degradation
- H2O + 4-Hydroxyphenylacetate ⇌ Acetate + Quinol in the cytosol. aryl-ester hydrolase (EC 3.1.1.-, 3.1.1.2), no gene assigned.

assimilatory sulfate reduction II
- 3 H2O + H2S + 6 Oxidized-ferredoxins ⇌ 6 H+ + Sulfite + 6 Reduced-ferredoxins in the cytosol. SULFITE-REDUCTASE-FERREDOXIN-RXN (EC 1.8.7.1), no gene assigned.

nitrate reduction II (assimilatory)
- 2 H2O + NH3 + 6 Oxidized-ferredoxins ⇌ 7 H+ + Nitrite + 6 Reduced-ferredoxins in the cytosol. Ferredoxin-Nitrite Reductase (EC 1.7.7.1), no gene assigned.

L-lysine biosynthesis I
- Pyruvate + L-Aspartate4-semialdehyde → Dihydrodipicolinate + 2 H2O + H+ in the cytosol. L-Aspartate-4-Semialdehyde Hydro-Lyase (Adding Pyruvate And Cyclizing) (EC 4.2.1.52), no gene assigned.

nitrate reduction V (assimilatory)
- 4 H+ + Nitrite + 3 NADH-P-OR-NOP ⇌ 2 H2O + NH3 + 3 NAD(P)+ in the cytosol. Nitrite reductase (NAD(P)H) (EC 1.7.1.4), no gene assigned.

nitrite-dependent anaerobic methane oxidation
- 2 NO ⇌ N2 + O2 in the cytosol. R09996, no gene assigned.

hydrogen production I
- NAD + 2 H2 + 2 Oxidized-ferredoxins ⇌ NADH + 3 H+ + 2 Reduced-ferredoxins in the cytosol. bifurcating [FeFe] hydrogenase (EC 1.12.1.4), no gene assigned.

1,3-propanediol biosynthesis (engineered)
- D-Glucose [extracellular] + H+ [extracellular] ⇌ D-Glucose [cytosol] + H+ [cytosol]. D-glucose transport in via proton symport, no gene assigned.